Glycerophospholipid metabolism - Clostridium beijerinckii ATCC 35702
KEGG pathway cbz00564
Organism: Clostridium beijerinckii ATCC 35702 (Prokaryotes > Bacteria > Clostridia > Clostridium)
Genes are placed on KEGG's reference pathway by orthology. The organism may not use every step.
Class: Metabolism > Lipid metabolism

Phosphatidylethanolamine (PE) biosynthesis, PA => PS => PE (module M00093, complete in this genome)
Step 1: Phosphatidate => CDP-diacylglycerol. CTP + Phosphatidate <=> Diphosphate + CDP-diacylglycerol (R01799, EC 2.7.7.41). Catalysed by phosphatidate cytidylyltransferase: Cbs_1193.
Step 2: CDP-diacylglycerol => Phosphatidylserine. CDP-diacylglycerol + L-Serine <=> CMP + Phosphatidylserine (R01800, EC 2.7.8.8). Catalysed by CDP-diacylglycerol---serine O-phosphatidyltransferase: Cbs_0572.
Step 3: Phosphatidylserine => Phosphatidylethanolamine. Phosphatidylserine <=> Phosphatidylethanolamine + CO2 (R02055, EC 4.1.1.65). Catalysed by phosphatidylserine decarboxylase: Cbs_0018.

Further reactions
1,2-Diacyl-sn-glycerol => Phosphatidate. ATP + 1,2-Diacyl-sn-glycerol <=> ADP + Phosphatidate (R02240, EC 2.7.1.107). Catalysed by diacylglycerol kinase (ATP): Cbs_0844.
sn-Glycero-3-phosphocholine => sn-Glycerol 3-phosphate + Choline. sn-Glycero-3-phosphocholine + H2O <=> Choline + sn-Glycerol 3-phosphate (R01030, EC 3.1.4.46). Catalysed by glycerophosphoryl diester phosphodiesterase: Cbs_4720.
sn-Glycerol 3-phosphate <=> Glycerone phosphate. sn-Glycerol 3-phosphate + NAD+ <=> Glycerone phosphate + NADH + H+ (R00842, EC 1.1.1.94). Catalysed by glycerol-3-phosphate dehydrogenase (NAD(P)+): gpsA (Cbs_1135), Cbs_2503.
1-Acyl-sn-glycerol 3-phosphate => Phosphatidate. Phosphatidate + CoA <=> 1-Acyl-sn-glycerol 3-phosphate + Acyl-CoA (R02241, EC 2.3.1.51). Catalysed by 1-acyl-sn-glycerol-3-phosphate acyltransferase: Cbs_0579, Cbs_1741, Cbs_5028.
Glycerone phosphate => sn-Glycerol 1-phosphate. sn-Glycerol 1-phosphate + NAD+ <=> Glycerone phosphate + NADH + H+ (R05679, EC 1.1.1.261). Catalysed by glycerol-1-phosphate dehydrogenase [NAD(P)+]: Cbs_2364, Cbs_2501, Cbs_4092.
Glycerone phosphate => sn-Glycerol 1-phosphate. sn-Glycerol 1-phosphate + NADP+ <=> Glycerone phosphate + NADPH + H+ (R05680, EC 1.1.1.261). Catalysed by glycerol-1-phosphate dehydrogenase [NAD(P)+]: Cbs_2364, Cbs_2501, Cbs_4092.
sn-Glycerol 3-phosphate <=> Glycerone phosphate. sn-Glycerol 3-phosphate + NADP+ <=> Glycerone phosphate + NADPH + H+ (R00844, EC 1.1.1.94). Catalysed by glycerol-3-phosphate dehydrogenase (NAD(P)+): gpsA, Cbs_2503.
sn-Glycerol 3-phosphate <=> Glycerone phosphate. sn-Glycerol 3-phosphate + FAD <=> Glycerone phosphate + FADH2 (R00848, EC 1.1.5.3). Catalysed by glycerol-3-phosphate dehydrogenase: Cbs_4508.
sn-Glycerol 3-phosphate => 1-Acyl-sn-glycerol 3-phosphate. Acyl phosphate + sn-Glycerol 3-phosphate <=> 1-Acyl-sn-glycerol 3-phosphate + Orthophosphate (R12241, EC 2.3.1.275). Catalysed by acyl phosphate:glycerol-3-phosphate acyltransferase: Cbs_3839.
sn-Glycero-3-phosphoethanolamine => Ethanolamine + sn-Glycerol 3-phosphate. sn-Glycero-3-phosphoethanolamine + H2O <=> Ethanolamine + sn-Glycerol 3-phosphate (R01470, EC 3.1.4.46). Catalysed by glycerophosphoryl diester phosphodiesterase: Cbs_4720.
CDP-diacylglycerol => Phosphatidylglycerophosphate. CDP-diacylglycerol + sn-Glycerol 3-phosphate <=> CMP + Phosphatidylglycerophosphate (R01801, EC 2.7.8.5). Catalysed by CDP-diacylglycerol---glycerol-3-phosphate 3-phosphatidyltransferase: Cbs_1215, Cbs_3473.
Phosphatidylglycerol => Cardiolipin. 2 Phosphatidylglycerol <=> Cardiolipin + Glycerol (R07390, EC 2.7.8.-). Catalysed by cardiolipin synthase A/B: Cbs_4589.

Other genes on the map
Cbs_2121: alpha/beta hydrolase fold protein [K01048; EC 3.1.1.5]
Cbs_4138: alpha/beta hydrolase fold protein [K01048; EC 3.1.1.5]

Modules complete in this genome
Phosphatidylethanolamine (PE) biosynthesis, PA => PS => PE (M00093)
